SRR9206252.asm1 (Gibbons-Lab/2021_microbiome_course_data), a genome-scale metabolic model of an organism or community that the file does not name: subsystems with one or two reactions
The model file names no subsystems; reactions are grouped by the subsystem or pathway that their identifiers have in BiGG, VMH, KEGG or MetaCyc, so a group may be only a fragment of its pathway.

1 2 Propanediol Catabolism
- (R)-Propane-1,2-diol → H2O + Propanal in the cytosol. R Propane 1 2 diol dehydratase, no gene assigned.

Alternate Carbon
- H+ + L-Lactaldehyde + NADPH ⇌ 1,3-Propanediol + NADP+ in the cytosol. 1,3-propanediol dehydrogenase, encoded by k141_65_71.

Pantothenate and CoA biosynthesis
- 2-Dehydropantoate ⇌ 3-Methyl-2-oxobutanoate + Formaldehyde in the cytosol. 2-dehydropantoate formaldehyde-lyase (3-methyl-2-oxobutanoate-forming) (EC 2.1.2.11, 4.1.2.12), encoded by k141_48_92.
- Beta-Alanine + ATP + (R)-Pantoate → AMP + H+ + (R)-Pantothenate + Diphosphate in the cytosol. Pantoate---beta-alanine ligase (EC 6.3.2.1), encoded by k141_172_43.

Ubiquinone and other terpenoid-quinone biosynthesis
- 2-Oxoglutarate + H+ + Isochorismate ⇌ 2-Succinyl-6-hydroxy-2,4-cyclohexadiene-1-carboxylate + CO2 + Pyruvate in the cytosol. 2 succinyl 6 hydroxy 2 4 cyclohexadiene 1 carboxylate synthase (EC 2.2.1.9, 2.5.1.64, 4.1.1.71, 4.1.3.-, 4.2.99.20), encoded by k141_77_41.
- All-trans-Heptaprenyl diphosphate + Isopentenyl diphosphate → All-trans-Octaprenyl diphosphate + Diphosphate in the cytosol. R05611, encoded by k141_163_9.

Benzoate degradation
- CoA + 3-Oxoadipyl-CoA → Acetyl-CoA + Succinyl-CoA in the cytosol. 3-oxoadipyl-CoA thiolase (EC 2.3.1.16, 2.3.1.174), no gene assigned.
- 4-Carboxymuconolactone + H+ → 5-Oxo-4,5-dihydrofuran-2-acetate + CO2 in the cytosol. 4 carboxymuconolactone decarboxylase (EC 4.1.1.44), encoded by k141_19_8.

PHB byosynthesis
- Acetoacetyl-CoA + H+ + NADPH ⇌ (R)-3-Hydroxybutyryl-CoA + NADP+ in the cytosol. Acetoacetyl CoA reductase (EC 1.1.1.36), no gene assigned.

Alternate Carbon, Butanediol Metabolism
- R Acetoin + CoA + NAD+ → Acetaldehyde + Acetyl-CoA + H+ + NADH in the cytosol. Acetoin dehydrogenase, encoded by k141_121_8 and k141_163_89.

aminophosphonate metabolism
- 2-Aminoethylphosphonate + Pyruvate → Phosphonoacetaldehyde + L-Alanine + H+ in the cytosol. 2 aminoethylphosphonate pyruvate transaminase (EC 2.6.1.37), encoded by k141_17_49.
- Phosphonoacetaldehyde + H2O → Acetaldehyde + Phosphate in the cytosol. Phosphonoacetaldehyde hydrolase (EC 3.11.1.1), encoded by k141_154_163 or k141_17_48 or k141_17_49.

Phosphonate and phosphinate metabolism
- 2-Aminoethylphosphonate + Pyruvate ⇌ L-Alanine + Phosphonoacetaldehyde + H+ in the cytosol. 2 aminoethylphosphonate pyruvate transaminase, encoded by k141_17_49.
- H2O + Phosphonoacetaldehyde → Acetaldehyde + Phosphate in the cytosol. Phosphonoacetaldehyde hydrolase, encoded by k141_17_48.

Coenzymes and prosthetic groups
- 5-amino-1-(5-phospho-D-ribosyl)imidazole + H2O → 4-Amino-5-hydroxymethyl-2-methylpyrimidine + Glycolaldehyde + 0.5 O2 + Phosphate in the cytosol. 4 amino 5 hydroxymethyl 2 methylpyrimidine synthetase, encoded by k141_48_56.
- Dethiobiotin + 2 Sulfur → Biotin + Hydrogen sulfide in the cytosol. Biotin synthase (EC 2.8.1.6), encoded by k141_155_76.

Amino acid metabolism: Cysteine and Methionine metabolism
- O Acetyl L homoserine + Hydrogen sulfide → Acetate + L-Homocysteine + H+ in the cytosol. O-aceytlhomoserine thiol lyase, encoded by k141_31_31.

Purine metabolism (De novo)
- 5-amino-1-(5-phospho-D-ribosyl)imidazole + ATP + CO2 + H2O → 5-amino-1-(5-phospho-D-ribosyl)imidazole-4-carboxylate + ADP + 2 H+ + Phosphate in the cytosol. Phosphoribosylaminoimidazole carboxylase  ATP dependent, encoded by k141_152_98.
- ATP + Glycine + 5-Phospho-beta-D-ribosylamine ⇌ ADP + N1-(5-Phospho-D-ribosyl)glycinamide + H+ + Phosphate in the cytosol. Phosphoribosylamine---glycine ligase (EC 6.3.4.13), encoded by k141_163_18.

IMP Biosynthesis
- 5-amino-1-(5-phospho-D-ribosyl)imidazole + CO2 ⇌ 5-amino-1-(5-phospho-D-ribosyl)imidazole-4-carboxylate + H+ in the cytosol. Phosphoribosylaminoimidazole carboxylase (EC 4.1.1.21), encoded by k141_152_98 or (k141_152_98 and k141_48_133).

Glycerolipid metabolism
- D-Glyceraldehyde + H+ + NADPH ⇌ Glycerol + NADP+ in the cytosol. Alcohol dehydrogenase  glycerol  NADP (EC 1.1.1.2, 1.1.1.21, 1.1.1.372, 1.1.1.72), encoded by k141_115_5 or k141_45_30 or k141_69_19.

beta-Alanine metabolism
- L-Carnosine + H2O → Beta-Alanine + L-Histidine in the cytosol. Nalpha-(beta-alanyl)-L-histidine hydrolase IR, encoded by k141_59_16.
- Beta-Alanine + Pyruvate ⇌ L-Alanine + Malonate semialdehyde in the cytosol. B alanine pyruvate aminotransferase (EC 2.6.1.18), encoded by k141_155_76.

Urea cycle/amino group metabolism
- L-Arginine + H2O → Ornithine + Urea in the cytosol. Arginase (EC 3.5.3.1), encoded by k141_137_50.

Alanine, aspartate and glutamate metabolism
- L-Aspartate + H+ → L-Alanine + CO2 in the cytosol. Aspartate 4-decarboxylase (EC 4.1.1.12), encoded by k141_69_93.

Cell Envelope Biosynthesis, Cellulose Metabolism
- Cellobiose + H2O → 2 D-Glucose in the periplasm. Beta glucosidase  periplasmic, encoded by k141_136_29.

Alternate Carbon and Nitrogen source, Nucleotide Metabolism
- 3-Ureidoisobutyrate + H2O + 2 H+ → L-3-Amino-isobutanoate + CO2 + Ammonium in the cytosol. Beta ureidopropionase, no gene assigned.

ROS Detoxification
- 2 Hydrogen peroxide → 2 H2O + O2 in the cytosol. Catalase (EC 1.11.1.21, 1.11.1.6), encoded by k141_17_104.
- 2 H+ + 2 Superoxide anion → Hydrogen peroxide + O2 in the cytosol. Superoxide dismutase (EC 1.15.1.1), encoded by k141_48_61.

Other function
- Choline + FAD → Betaine aldehyde + FADH2 in the cytosol. Choline dehydrogenase  FAD dependent (EC 1.1.99.1), encoded by k141_45_30.

Alternate Carbon and Nitrogen source, D Amino acids Metabolism
- FAD + H2O + D-Methionine → 2-keto-4-methylthiobutyrate + FADH2 + Ammonium in the cytosol. D Amino acid dehydrogenase  D met, no gene assigned.

Pyrimidine Biosynthesis
- NADH + Orotate + H+ → (S)-Dihydroorotate + NAD+ in the cytosol. Dihydoorotic acid dehydrogenase (EC 1.3.1.14), encoded by k141_53_6.

Alternate Carbon, Ascorbate and Aldarate Metabolism
- 2,5-diketo-D-gluconate + H+ + NADPH → 2-Dehydro-D-gluconate + NADP+ in the cytosol. 2 5 diketo D gluconate reductase, encoded by k141_115_5.
- 2 5 Dioxopentanoate + H2O + NADP+ ⇌ 2-Oxoglutarate + 2 H+ + NADPH in the cytosol. Ketoglutarate semialdehyde dehydrogenase, no gene assigned.

Methionine Salvage
- 2,3-diketo-5-methylthio-1-phosphopentane + H2O → 1,2-Dihydroxy-5-(methylthio)pent-1-en-3-one + Phosphate in the cytosol. Enolase-phosphatase E1 (EC 3.1.3.77), no gene assigned.

Energy Metabolism
- FADH2 + Menaquinone 8 → FAD + Menaquinol 8 in the cytosol. Menaquinone:FAD oxidoreductase, encoded by k141_122_63 or (k141_122_62 and k141_122_63).

Methane metabolism
- Formate + NAD+ → CO2 + NADH in the cytosol. Formate dehydrogenase (EC 1.2.1.2), encoded by k141_131_20 or k141_89_100.

Phosphate and sulfur
- Flavin mononucleotide reduced C17H21N4O9P + O2 + Taurine → Aminoacetaldehyde C2H5NO + FMN C17H19N4O9P + H2O + H+ + Sulfite in the cytosol. FMN dependent monooxygenase  taurine, no gene assigned.

Photosynthesis
- 2 Reduced ferredoxin + H+ + NADP+ ⇌ 2 Oxidized ferredoxin + NADPH in the cytosol. Ferredoxin---NADP+ reductase (EC 1.18.1.2), encoded by k141_65_52.
- H+ + NADPH + 0.5 O2 → H2O + NADP+ in the cytosol. Mehler reaction (EC 1.6.3.2), encoded by k141_63_22.

Cholesterol metabolism
- Farnesyl diphosphate + Isopentenyl diphosphate → Geranylgeranyl diphosphate + Diphosphate in the cytosol. Farnesyltranstransferase (EC 2.5.1.29), encoded by k141_100_112 or k141_119_26 or k141_163_9.

Vitamin B12 and protoheme metabolism
- Adenosyl cobinamide + GTP ⇌ Adenosyl cobinamide phosphate + GDP + H+ in the cytosol. GDOCBIK, encoded by k141_100_64.

Glucan Metabolism
- Beta-1,3/1,4-glucan (Barley, n=4, Glc beta1->3,4 Glc) + 3 H2O → 4 D-Glucose in the cytosol. Glucan hydrolysis by beta-1,4- and beta-1,3 glucosidase, encoded by k141_56_23 or k141_77_55.
- Beta-1,3/1,4-glucan (Barley, n=6, Glc beta1->3,4 Glc) + 5 H2O → 6 D-Glucose in the cytosol. Glucan hydrolysis by beta-1,4- and beta-1,3 glucosidase, encoded by k141_56_23 or k141_77_55.

Putative Transporters
- 4-Aminobutanoate [cytosol] + L-Glutamate [extracellular space] ⇌ 4-Aminobutanoate [extracellular space] + L-Glutamate [cytosol]. 4-aminobutyrate/glutamate antiport, no gene assigned.

Photorespiration/Glyoxylate Degredation
- Glyoxylate + H+ + NADH + Ammonium → Glycine + H2O + NAD+ in the cytosol. Gylcine dehydrogenase (deamidating), encoded by k141_59_64.

Calvin cycle/Pentose phosphate pathway
- (R)-S-Lactoylglutathione ⇌ Reduced glutathione + Methylglyoxal in the cytosol. Glyoxalase I; Ni-dependent (EC 4.4.1.5), encoded by k141_59_42.

Glutathione metabolism
- 2 Reduced glutathione + Hydrogen peroxide → Oxidized glutathione + 2 H2O in the extracellular space. Glutathione peroxidase (EC 1.11.1.9), encoded by k141_162_22.
- 2 Reduced glutathione + Hydrogen peroxide → Oxidized glutathione + 2 H2O in the cytosol. Glutathione peridoxase (EC 1.11.1.9), encoded by k141_162_22 or k141_35_123.

Hydrogen production
- H+ + NADPH ⇌ Hydrogen + NADP+ in the cytosol. Bidirectional [NiFe] Hydrogenase (EC 1.12.1.3, 1.12.1.5), encoded by k141_131_20 and k141_131_22.

Nitrite metabolism
- 2 H+ + Hydroxylamine + NADH ⇌ H2O + NAD+ + Ammonium in the cytosol. Hydroxylamine reductase (EC 1.7.1.10, 1.7.99.1), encoded by k141_48_81.
- Nitrate + Reduced thioredoxin → H2O + Nitrite + Oxidized thioredoxin in the cytosol. NTRARz, encoded by k141_35_123.

Teichoic acid biosynthesis
- All trans Hexaprenyl diphosphate + Isopentenyl diphosphate → All-trans-Heptaprenyl diphosphate + Diphosphate in the cytosol. Trans-hexaprenyltranstransferase (EC 2.5.1.-), encoded by k141_163_9.

Tyrosine metabolism
- 2-Hydroxyhepta-2-4-dienedioate ⇌ 2-Oxohept-3-ene-1,7-dioate in the cytosol. 2-hydroxyhepta-2,4-diene-1,7-dioate isomerase, encoded by k141_47_9.
- 2-Oxohept-3-ene-1,7-dioate + H2O → 2,4-Dihydroxyhept-2-enedioate in the cytosol. 2-oxo-hept-3-ene-1,7-dioate hydratase (EC 4.2.1.-), no gene assigned.

Sulfite metabolism
- Mercaptopyruvate + Sulfite → Pyruvate + Thiosulfate in the cytosol. 3-Mercaptopyruvate:Cyanide Sulfurtransferase, no gene assigned.

Citrate cycle (TCA cycle)
- Isocitrate + NAD+ ⇌ 2-Oxoglutarate + CO2 + NADH in the cytosol. Isocitrate dehydrogenase (NAD) (EC 1.1.1.286, 1.1.1.41), encoded by k141_100_100.

Fatty acid elongation
- Acetyl-CoA + 20 H+ + 7 Malonyl CoA + 14 NADPH → 7 CO2 + 8 CoA + 6 H2O + Hexadecanoate (n-C16:0) + 14 NADP+ in the cytosol. B-ketoacyl synthetase (palmitate, n-C16:0) (EC 2.3.1.41, 2.3.1.85), encoded by (k141_12_3 and k141_142_9) or (k141_142_9 and k141_45_45 and k141_69_6) or (k141_111_83 and k141_12_3 and k141_142_9 and k141_45_45 and k141_69_6).

Channel-type facilitator
- H+ [extracellular space] + Potassium [cytosol] → H+ [cytosol] + Potassium [extracellular space]. Potassium transport out via proton antiport, encoded by k141_63_93.
- Zinc [extracellular space] → Zinc [cytosol]. Cation Diffusion Facilitator (Cdf) Tcdb:2.A.4.2.3, encoded by k141_167_46 or k141_16_4 or k141_23_125 or k141_57_137.

L-alpha-aminoadipic acid (L-AAA) biosynthesis
- 2-Oxoglutarate + L-Lysine ⇌ L 2 Aminoadipate 6 semialdehyde + L-Glutamate in the cytosol. R00457, no gene assigned.

Laminarine Metabolism
- H2O + Laminaribiose → 2 D-Glucose in the cytosol. Laminaribiase, encoded by k141_56_23 or k141_77_55.

Membrane Metabolism
- ATP + (R)-3-Hydroxybutanoate + 2 L-Lysine + 2 NADP+ + 3.5 O2 + Octanoyl-CoA (n-C8:0CoA) + Salicylate + L-Serine → ADP + Carboxymycobactin T (R=8 carbon, final carbon is carboxyl group) + CO2 + CoA + 5 H2O + 2 H+ + 2 NADPH + Phosphate in the cytosol. MCBTS3, encoded by k141_114_6 and k141_69_6.

Cofactor and Prosthetic Group Biosynthesis, Terpenoid backbone biosynthesis
- 2-C-methyl-D-erythritol 4-phosphate + CTP + H+ → 4-(cytidine 5'-diphospho)-2-C-methyl-D-erythritol + Diphosphate in the cytosol. 2-C-methyl-D-erythritol 4-phosphate cytidylyltransferase, encoded by k141_47_46.

Cell Wall/Membrane/Envelope Metabolism
- H2O + 1D-myo-Inositol 1-phosphate → Myo-Inositol + Phosphate in the cytosol. Myo-inositol 1-phosphatase, encoded by k141_35_158.
- Phosphoenolpyruvate + UDP-N-acetyl-D-glucosamine → Phosphate + UDP-N-acetyl-3-O-(1-carboxyvinyl)-D-glucosamine in the cytosol. UDP-N-acetylglucosamine 1-carboxyvinyltransferase, encoded by k141_17_41.

Cofactor biosynthesis: Folate biosynthesis
- 2 H+ + 5,10-Methylenetetrahydrofolate + NADPH → 5-Methyltetrahydrofolate + NADP+ in the cytosol. 5, 10 methylenetetrahydrofolate reductase NADPH (EC 1.5.1.20), encoded by k141_115_60 or k141_52_20.

Respiratory chain
- 3 H+ [cytosol] + Menaquinone 6 [cytosol] + NADPH [cytosol] → 2 H+ [extracellular space] + Menaquinol 6 [cytosol] + NADP+ [cytosol]. NDH 1, encoded by k141_131_21 and k141_63_87 and k141_63_89 and k141_63_93 and k141_63_94 and k141_63_95.

Other
- H+ + Ammonia ⇌ Ammonium in the cytosol. Ammomnium proton dissociation, spontaneous (no gene).

Biomass and maintenance functions
- ATP + H2O → ADP + H+ + Phosphate in the cytosol. Nucleoside-triphosphatase (ATP) (EC 3.6.1.15, 3.6.1.3, 3.6.1.5, 3.6.1.8, 3.6.3.1, 3.6.3.10, 3.6.3.11, 3.6.3.12, 3.6.3.14, 3.6.3.15, 3.6.3.16, 3.6.3.17, 3.6.3.18, 3.6.3.19, 3.6.3.2, 3.6.3.20, 3.6.3.21, 3.6.3.22, 3.6.3.23, 3.6.3.24, 3.6.3.25, 3.6.3.26, 3.6.3.27, 3.6.3.28, 3.6.3.29, 3.6.3.3, 3.6.3.30, 3.6.3.31, 3.6.3.32, 3.6.3.33, 3.6.3.34, 3.6.3.35, 3.6.3.36, 3.6.3.37, 3.6.3.38, 3.6.3.39, 3.6.3.4, 3.6.3.40, 3.6.3.41, 3.6.3.42, 3.6.3.43, 3.6.3.44, 3.6.3.46, 3.6.3.47, 3.6.3.48, 3.6.3.49, 3.6.3.5, 3.6.3.50, 3.6.3.51, 3.6.3.52, 3.6.3.53, 3.6.3.54, 3.6.3.6, 3.6.3.7, 3.6.3.8, 3.6.3.9, 3.6.4.1, 3.6.4.10, 3.6.4.11, 3.6.4.12, 3.6.4.13, 3.6.4.2, 3.6.4.3, 3.6.4.4, 3.6.4.5, 3.6.4.6, 3.6.4.7, 3.6.4.8, 3.6.4.9), encoded by k141_154_39 or k141_57_47.
- ATP + H2O → ADP + H+ + Phosphate in the cytosol. ATP maintenance requirement (EC 3.6.1.15, 3.6.1.3, 3.6.1.5), no gene assigned.

Aromatic Acid Breakdown
- 5-Carboxy-2-oxohept-3-enedioate + H+ → 2-Hydroxyhepta-2-4-dienedioate + CO2 in the cytosol. OPET decarboxylase, encoded by k141_47_9.

Gluconeogenesis
- H+ + Lipoamide + Pyruvate → S-Acetyldihydrolipoamide + CO2 in the cytosol. Pyruvate dehydrogenase (lipoamide) (EC 1.2.4.1), encoded by k141_121_9.
- S-Acetyldihydrolipoamide + CoA ⇌ Acetyl-CoA + Dihydrolipoamide in the cytosol. Pyruvate dehydrogenase (dihydrolipoamide) reversible (EC 2.3.1.12, 2.3.1.168), encoded by k141_121_9.

Vitamin B6 metabolism
- Pyridoxamine + Pyruvate ⇌ L-Alanine + Pyridoxal in the cytosol. Pyridoxamine-pyruvic transaminase, no gene assigned.
- O2 + Pyridoxine → Hydrogen peroxide + Pyridoxal in the cytosol. Pyridoxine oxidase (EC 1.1.3.12, 1.4.3.5), encoded by k141_59_45.

Phenylalanine metabolism
- H2O + O2 + Phenethylamine → Hydrogen peroxide + Ammonium + Phenylacetaldehyde in the cytosol. Phenethylamine oxidase (EC 1.4.3.21, 1.4.3.22, 1.4.3.4, 1.4.3.6), no gene assigned.

Aromatic Compounds Degradation, Phenylacetyl CoA Catabolom
- Phenylethyl alcohol + Pyrroloquinoline-quinone + H+ → Phenylacetaldehyde + Reduced pyrroloquinoline-quinone in the periplasm. PhenylethylalcoholPQQ oxidoreductase, no gene assigned.

Inorganic polyphosphates metabolism
- 47 GDP + Polyphosphate 50 → 47 GTP + Inorganic triphosphate in the cytosol. Polyphosphate utilization  GDP dependent, encoded by k141_65_78.
- 47 ATP + Inorganic triphosphate ⇌ 47 ADP + Polyphosphate 50 in the cytosol. Polyphosphate kinase  PolyP synthesis, encoded by k141_65_78.

CoA Biosynthesis
- D-4'-Phosphopantothenate + ATP + L-Cysteine → N-((R)-4-Phosphopantothenoyl)-L-cysteine + AMP + H+ + Diphosphate in the cytosol. 4'-Phosphopantothenate:L-cysteine ligase (EC 6.3.2.5), encoded by k141_83_21.

Translation
- Alpha-D-Ribose 5-phosphate + Uracil → H2O + Pseudouridine 5 phosphate in the cytosol. Pseudouridylate synthase, encoded by k141_119_42 or k141_48_48.

Pyridoxine Metabolism
- 2 Hydrogen peroxide + Pyridoxamine → 2 H2O + Ammonium + 0.5 O2 + Pyridoxal in the cytosol. Pyridoxal oxidase (EC 1.4.3.5), encoded by k141_59_45.

Raffinose Metabolism
- H2O + Raffinose → D-Fructose + Melibiose in the cytosol. Raffinose hydrolyzing enzyme (EC 3.2.1.26), encoded by k141_8_41.

Glycogen and sucrose metabolism
- D-Fructose 6-phosphate + UDPglucose → H+ + Sucrose 6-phosphate + UDP in the cytosol. Sucrose phosphate synthase (EC 2.4.1.14), encoded by k141_89_82.

FUM transport
- Fumarate [extracellular space] + Succinate [cytosol] ⇌ Fumarate [cytosol] + Succinate [extracellular space]. Succinate:fumarate antiporter, encoded by k141_141_95.

Thiamin Biosynthesis
- L-Cysteine + 1-deoxy-D-xylulose + L-Tyrosine → 4-Hydroxy-benzyl alcohol + 4-Methyl-5-(2-hydroxyethyl)-thiazole + CO2 + H2O + 2 H+ + Ammonium + Pyruvate in the cytosol. THZSN, encoded by k141_48_54.

Tryptophan metabolism
- 2-Oxoglutarate + L-Tryptophan ⇌ L-Glutamate + Indolepyruvate in the cytosol. Tryptophan transaminase (EC 2.6.1.27), encoded by k141_119_32 or k141_31_23 or k141_47_58 or k141_5_27.

Aminosugar metabolism
- H2O + UDP-N-acetyl-D-glucosamine ⇌ N-Acetyl-D-mannosamine + H+ + UDP in the cytosol. UDP-N-acetyl-D-glucosamine 2-epimerase (Hydrolysis) (EC 3.2.1.183, 5.1.3.14, 5.1.3.7), encoded by k141_65_183 or k141_71_50 or k141_89_39.
- UDP-N-acetyl-D-glucosamine ⇌ UDP-N-acetyl-D-galactosamine in the cytosol. UDP-N-acetylglucosamine 4-epimerase (EC 5.1.3.2, 5.1.3.7), encoded by k141_48_25 or k141_65_141 or k141_71_50.